Alternate Carbon, Levulinate Metabolism in an organism or community that the file does not name
Subsystem of Mergem of iABA974 (mergem v1.1.0) (AzizBenA/iABA974_SoF1_GEM), a genome-scale metabolic model of an organism or community that the file does not name. It holds 7 reactions and 2 genes.
The model file names no subsystems; reactions are grouped by the subsystem or pathway that their identifiers have in BiGG, VMH, KEGG or MetaCyc, so a group may be only a fragment of its pathway.

1. Levulinate CoA ligase (LEVUACOAL)
   4 Oxopentanoate + ATP + CoA → 4 Oxopentanoyl CoA + AMP + Diphosphate  (cytosol)

2. 4 Oxopentanoyl CoA 4 dehydrogenase (NAD) (4OXPTCOADHx)
   4 Oxopentanoyl CoA + H+ + NADH → 4 Hydroxypentanoyl CoA + NAD+  (cytosol)
   Genes: AAFOLC_03765

3. 4 Hydroxypentanoyl CoA kinase (4HPTNCOAK)
   4 Hydroxypentanoyl CoA + ATP → 4 Phosphooxypentanoyl CoA + ADP + H+  (cytosol)

4. 4 (Phosphooxy pentanoyl CoA mutase (4POPCOAM)
   4 Phosphooxypentanoyl CoA → 3 Pentenoyl CoA + Phosphate  (cytosol)
   Genes: AAFOLC_17970

5. 4 (Phosphooxy pentanoyl CoA mutase (4POPCOAM2)
   3 Pentenoyl CoA ⇌ 2 Pentenoyl CoA  (cytosol)
   Genes: AAFOLC_17970

6. 4 (Phosphooxy pentanoyl CoA mutase (4POPCOAM3)
   2 Pentenoyl CoA + H2O → 3-Hydroxypentoyl-CoA  (cytosol)
   Genes: AAFOLC_17970

7. 4 Oxopentanoyl CoA 4 dehydrogenase (NADP) (4OXPTCOADHy)
   4 Oxopentanoyl CoA + H+ + NADPH → 4 Hydroxypentanoyl CoA + NADP+  (cytosol)
   Genes: AAFOLC_03765